A KEGG organism pathway
Organism: Citrobacter sp. LUTT5 (Prokaryotes > Bacteria > Enterobacteria > Citrobacter)
Genes are placed on KEGG's reference pathway by orthology. The organism may not use every step.
Only part of this genome's gene assignments is listed here.

Reaction sequence 1 (genes listed for only part of it):
Step 1: Acetyl-[acyl-carrier protein] + Malonyl-[acyl-carrier protein] => Acetoacetyl-[acp]. Acetyl-[acyl-carrier protein] + Malonyl-[acyl-carrier protein] <=> Acetoacetyl-[acp] + CO2 + Acyl-carrier protein (R04355, EC 2.3.1.179, 2.3.1.41). Catalysed by 3-oxoacyl-[acyl-carrier-protein] synthase I: fabB (GUC46_07400); 3-oxoacyl-[acyl-carrier-protein] synthase II: fabF (GUC46_14600).
Step 2: Acetoacetyl-[acp] <=> (3R)-3-Hydroxybutanoyl-[acyl-carrier protein]. Reaction R04533.
Step 3: (3R)-3-Hydroxybutanoyl-[acyl-carrier protein] <=> But-2-enoyl-[acyl-carrier protein]. (3R)-3-Hydroxybutanoyl-[acyl-carrier protein] <=> But-2-enoyl-[acyl-carrier protein] + H2O (R04428, EC 4.2.1.59). Catalysed by 3-hydroxyacyl-[acyl-carrier protein] dehydratase / trans-2-decenoyl-[acyl-carrier protein] isomerase: fabA (GUC46_15205); 3-hydroxyacyl-[acyl-carrier-protein] dehydratase: fabZ (GUC46_19325).
Step 4: But-2-enoyl-[acyl-carrier protein] <=> Butyryl-[acp]. Butyryl-[acp] + NAD+ <=> But-2-enoyl-[acyl-carrier protein] + NADH + H+ (R04429, EC 1.3.1.9). Catalysed by enoyl-[acyl-carrier protein] reductase I: fabI (GUC46_11025); enoyl-[acyl-carrier protein] reductase / trans-2-enoyl-CoA reductase (NAD+): fabV (GUC46_23605). Alternatively: Butyryl-[acp] + NADP+ <=> But-2-enoyl-[acyl-carrier protein] + NADPH + H+ (R04430, EC 1.3.1.10). Catalysed by enoyl-[acyl-carrier protein] reductase I: fabI.
Step 5: Butyryl-[acp] + Malonyl-[acyl-carrier protein] => 3-Oxohexanoyl-[acp]. Butyryl-[acp] + Malonyl-[acyl-carrier protein] <=> 3-Oxohexanoyl-[acp] + CO2 + Acyl-carrier protein (R04952, EC 2.3.1.179, 2.3.1.41). Catalysed by 3-oxoacyl-[acyl-carrier-protein] synthase I: fabB; 3-oxoacyl-[acyl-carrier-protein] synthase II: fabF.
Step 6: 3-Oxohexanoyl-[acp] <=> (3R)-3-Hydroxyhexanoyl-[acyl-carrier protein]. Reaction R04953.
Step 7: (3R)-3-Hydroxyhexanoyl-[acyl-carrier protein] <=> trans-Hex-2-enoyl-[acp]. (3R)-3-Hydroxyhexanoyl-[acyl-carrier protein] <=> trans-Hex-2-enoyl-[acp] + H2O (R04954, EC 4.2.1.59). Catalysed by 3-hydroxyacyl-[acyl-carrier protein] dehydratase / trans-2-decenoyl-[acyl-carrier protein] isomerase: fabA; 3-hydroxyacyl-[acyl-carrier-protein] dehydratase: fabZ.
Step 8: trans-Hex-2-enoyl-[acp] <=> Hexanoyl-[acp]. Hexanoyl-[acp] + NAD+ <=> trans-Hex-2-enoyl-[acp] + NADH + H+ (R04955, EC 1.3.1.9). Catalysed by enoyl-[acyl-carrier protein] reductase I: fabI; enoyl-[acyl-carrier protein] reductase / trans-2-enoyl-CoA reductase (NAD+): fabV. Alternatively: Hexanoyl-[acp] + NADP+ <=> trans-Hex-2-enoyl-[acp] + NADPH + H+ (R04956, EC 1.3.1.10). Catalysed by enoyl-[acyl-carrier protein] reductase I: fabI.
Step 9: Hexanoyl-[acp] + Malonyl-[acyl-carrier protein] => 3-Oxooctanoyl-[acp]. Hexanoyl-[acp] + Malonyl-[acyl-carrier protein] <=> 3-Oxooctanoyl-[acp] + CO2 + Acyl-carrier protein (R04957, EC 2.3.1.179, 2.3.1.41). Catalysed by 3-oxoacyl-[acyl-carrier-protein] synthase I: fabB; 3-oxoacyl-[acyl-carrier-protein] synthase II: fabF.
Step 10: 3-Oxooctanoyl-[acp] <=> (3R)-3-Hydroxyoctanoyl-[acyl-carrier protein]. Reaction R04536.
Step 11: (3R)-3-Hydroxyoctanoyl-[acyl-carrier protein] <=> trans-Oct-2-enoyl-[acp]. (3R)-3-Hydroxyoctanoyl-[acyl-carrier protein] <=> trans-Oct-2-enoyl-[acp] + H2O (R04537, EC 4.2.1.59). Catalysed by 3-hydroxyacyl-[acyl-carrier protein] dehydratase / trans-2-decenoyl-[acyl-carrier protein] isomerase: fabA; 3-hydroxyacyl-[acyl-carrier-protein] dehydratase: fabZ.
Step 12: trans-Oct-2-enoyl-[acp] <=> Octanoyl-[acp]. Octanoyl-[acp] + NAD+ <=> trans-Oct-2-enoyl-[acp] + NADH + H+ (R04958, EC 1.3.1.9). Catalysed by enoyl-[acyl-carrier protein] reductase I: fabI; enoyl-[acyl-carrier protein] reductase / trans-2-enoyl-CoA reductase (NAD+): fabV. Alternatively: Octanoyl-[acp] + NADP+ <=> trans-Oct-2-enoyl-[acp] + NADPH + H+ (R04959, EC 1.3.1.10). Catalysed by enoyl-[acyl-carrier protein] reductase I: fabI.
Step 13: Octanoyl-[acp] + Malonyl-[acyl-carrier protein] => 3-Oxodecanoyl-[acp]. Octanoyl-[acp] + Malonyl-[acyl-carrier protein] <=> 3-Oxodecanoyl-[acp] + CO2 + Acyl-carrier protein (R04960, EC 2.3.1.179, 2.3.1.41). Catalysed by 3-oxoacyl-[acyl-carrier-protein] synthase I: fabB; 3-oxoacyl-[acyl-carrier-protein] synthase II: fabF.
Step 14: 3-Oxodecanoyl-[acp] <=> (3R)-3-Hydroxydecanoyl-[acyl-carrier protein]. Reaction R04534.
Step 15: (3R)-3-Hydroxydecanoyl-[acyl-carrier protein] <=> trans-Dec-2-enoyl-[acp]. (3R)-3-Hydroxydecanoyl-[acyl-carrier protein] <=> trans-Dec-2-enoyl-[acp] + H2O (R04535, EC 4.2.1.59). Catalysed by 3-hydroxyacyl-[acyl-carrier protein] dehydratase / trans-2-decenoyl-[acyl-carrier protein] isomerase: fabA; 3-hydroxyacyl-[acyl-carrier-protein] dehydratase: fabZ.
Step 16: trans-Dec-2-enoyl-[acp] <=> Decanoyl-[acp]. Decanoyl-[acp] + NAD+ <=> trans-Dec-2-enoyl-[acp] + NADH + H+ (R04961, EC 1.3.1.9). Catalysed by enoyl-[acyl-carrier protein] reductase I: fabI; enoyl-[acyl-carrier protein] reductase / trans-2-enoyl-CoA reductase (NAD+): fabV. Alternatively: Decanoyl-[acp] + NADP+ <=> trans-Dec-2-enoyl-[acp] + NADPH + H+ (R04962, EC 1.3.1.10). Catalysed by enoyl-[acyl-carrier protein] reductase I: fabI.
Step 17: Decanoyl-[acp] + Malonyl-[acyl-carrier protein] => 3-Oxododecanoyl-[acp]. Decanoyl-[acp] + Malonyl-[acyl-carrier protein] <=> 3-Oxododecanoyl-[acp] + CO2 + Acyl-carrier protein (R04963, EC 2.3.1.179, 2.3.1.41). Catalysed by 3-oxoacyl-[acyl-carrier-protein] synthase I: fabB; 3-oxoacyl-[acyl-carrier-protein] synthase II: fabF.
Step 18: 3-Oxododecanoyl-[acp] <=> (3R)-3-Hydroxydodecanoyl-[acyl-carrier protein]. Reaction R04964.
Step 19: (3R)-3-Hydroxydodecanoyl-[acyl-carrier protein] <=> trans-Dodec-2-enoyl-[acp]. (3R)-3-Hydroxydodecanoyl-[acyl-carrier protein] <=> trans-Dodec-2-enoyl-[acp] + H2O (R04965, EC 4.2.1.59). Catalysed by 3-hydroxyacyl-[acyl-carrier protein] dehydratase / trans-2-decenoyl-[acyl-carrier protein] isomerase: fabA; 3-hydroxyacyl-[acyl-carrier-protein] dehydratase: fabZ.
Step 20: trans-Dodec-2-enoyl-[acp] <=> Dodecanoyl-[acyl-carrier protein]. Dodecanoyl-[acyl-carrier protein] + NAD+ <=> trans-Dodec-2-enoyl-[acp] + NADH + H+ (R04724, EC 1.3.1.9). Catalysed by enoyl-[acyl-carrier protein] reductase I: fabI; enoyl-[acyl-carrier protein] reductase / trans-2-enoyl-CoA reductase (NAD+): fabV. Alternatively: Dodecanoyl-[acyl-carrier protein] + NADP+ <=> trans-Dodec-2-enoyl-[acp] + NADPH + H+ (R04725, EC 1.3.1.10). Catalysed by enoyl-[acyl-carrier protein] reductase I: fabI.
Step 21: Dodecanoyl-[acyl-carrier protein] + Malonyl-[acyl-carrier protein] => 3-Oxotetradecanoyl-[acp]. Dodecanoyl-[acyl-carrier protein] + Malonyl-[acyl-carrier protein] <=> 3-Oxotetradecanoyl-[acp] + CO2 + Acyl-carrier protein (R04726, EC 2.3.1.179, 2.3.1.41). Catalysed by 3-oxoacyl-[acyl-carrier-protein] synthase I: fabB; 3-oxoacyl-[acyl-carrier-protein] synthase II: fabF.
Step 22: 3-Oxotetradecanoyl-[acp] <=> (3R)-3-Hydroxytetradecanoyl-[acyl-carrier protein]. Reaction R04566.
Step 23: (3R)-3-Hydroxytetradecanoyl-[acyl-carrier protein] <=> trans-Tetradec-2-enoyl-[acp]. (3R)-3-Hydroxytetradecanoyl-[acyl-carrier protein] <=> trans-Tetradec-2-enoyl-[acp] + H2O (R04568, EC 4.2.1.59). Catalysed by 3-hydroxyacyl-[acyl-carrier protein] dehydratase / trans-2-decenoyl-[acyl-carrier protein] isomerase: fabA; 3-hydroxyacyl-[acyl-carrier-protein] dehydratase: fabZ.
Step 24: trans-Tetradec-2-enoyl-[acp] <=> Tetradecanoyl-[acp]. Tetradecanoyl-[acp] + NAD+ <=> trans-Tetradec-2-enoyl-[acp] + NADH + H+ (R04966, EC 1.3.1.9). Catalysed by enoyl-[acyl-carrier protein] reductase I: fabI; enoyl-[acyl-carrier protein] reductase / trans-2-enoyl-CoA reductase (NAD+): fabV. Alternatively: Tetradecanoyl-[acp] + NADP+ <=> trans-Tetradec-2-enoyl-[acp] + NADPH + H+ (R04967, EC 1.3.1.10). Catalysed by enoyl-[acyl-carrier protein] reductase I: fabI.
Step 25: Tetradecanoyl-[acp] + Malonyl-[acyl-carrier protein] => 3-Oxohexadecanoyl-[acp]. Tetradecanoyl-[acp] + Malonyl-[acyl-carrier protein] <=> 3-Oxohexadecanoyl-[acp] + CO2 + Acyl-carrier protein (R04968, EC 2.3.1.179, 2.3.1.41). Catalysed by 3-oxoacyl-[acyl-carrier-protein] synthase I: fabB; 3-oxoacyl-[acyl-carrier-protein] synthase II: fabF.
Step 26: 3-Oxohexadecanoyl-[acp] <=> (3R)-3-Hydroxypalmitoyl-[acyl-carrier protein]. Reaction R04543.
Step 27: (3R)-3-Hydroxypalmitoyl-[acyl-carrier protein] <=> trans-Hexadec-2-enoyl-[acp]. (3R)-3-Hydroxypalmitoyl-[acyl-carrier protein] <=> trans-Hexadec-2-enoyl-[acp] + H2O (R04544, EC 4.2.1.59). Catalysed by 3-hydroxyacyl-[acyl-carrier protein] dehydratase / trans-2-decenoyl-[acyl-carrier protein] isomerase: fabA; 3-hydroxyacyl-[acyl-carrier-protein] dehydratase: fabZ.
Step 28: trans-Hexadec-2-enoyl-[acp] <=> Hexadecanoyl-[acp]. Hexadecanoyl-[acp] + NAD+ <=> trans-Hexadec-2-enoyl-[acp] + NADH + H+ (R04969, EC 1.3.1.9). Catalysed by enoyl-[acyl-carrier protein] reductase I: fabI; enoyl-[acyl-carrier protein] reductase / trans-2-enoyl-CoA reductase (NAD+): fabV. Alternatively: Hexadecanoyl-[acp] + NADP+ <=> trans-Hexadec-2-enoyl-[acp] + NADPH + H+ (R04970, EC 1.3.1.10). Catalysed by enoyl-[acyl-carrier protein] reductase I: fabI.

Reaction sequence 2 (genes listed for only part of it):
Step 1: Acetyl-CoA <=> Malonyl-CoA. ATP + Acetyl-CoA + HCO3- <=> ADP + Orthophosphate + Malonyl-CoA (R00742, EC 6.4.1.2). Catalysed by acetyl-CoA carboxylase, biotin carboxylase subunit: accC (GUC46_02230); acetyl-CoA carboxylase carboxyl transferase subunit beta: accD (GUC46_07435); acetyl-CoA carboxylase biotin carboxyl carrier protein: accB (GUC46_02235).
Step 2: Malonyl-CoA => Malonyl-[acyl-carrier protein]. Malonyl-CoA + Acyl-carrier protein <=> CoA + Malonyl-[acyl-carrier protein] (R01626, EC 2.3.1.39). Catalysed by [acyl-carrier-protein] S-malonyltransferase: fabD (GUC46_14615).
Step 3: From the substrate of step 1: Acetyl-CoA => Acetyl-[acyl-carrier protein]. Reaction R01624.
Step 4: Acetyl-[acyl-carrier protein] + Malonyl-[acyl-carrier protein] => Acetoacetyl-[acp]. Reaction R04355 (fabB, fabF), as in step 1 of reaction sequence 1.
  Alternative to steps 3-4: Acetyl-CoA + Malonyl-[acyl-carrier protein] => Acetoacetyl-[acp]. Acetyl-CoA + Malonyl-[acyl-carrier protein] <=> Acetoacetyl-[acp] + CoA + CO2 (R10707, EC 2.3.1.180). Catalysed by 3-oxoacyl-[acyl-carrier-protein] synthase III: fabH (GUC46_14620).

Further reactions:
  Hexadecanoic acid => Palmitoyl-CoA. ATP + Hexadecanoic acid + CoA <=> AMP + Palmitoyl-CoA + Diphosphate (R01280, EC 6.2.1.3). Catalysed by long-chain-fatty-acid---CoA ligase: fadD (GUC46_10340).
  Acyl-[acyl-carrier protein] + Malonyl-[acyl-carrier protein] => 3-Oxoacyl-[acyl-carrier protein]. Acyl-[acyl-carrier protein] + Malonyl-[acyl-carrier protein] <=> 3-Oxoacyl-[acyl-carrier protein] + CO2 + Acyl-carrier protein (R02768, EC 2.3.1.179, 2.3.1.41). Catalysed by 3-oxoacyl-[acyl-carrier-protein] synthase I: fabB; 3-oxoacyl-[acyl-carrier-protein] synthase II: fabF.
  (3R)-3-Hydroxyacyl-[acyl-carrier protein] <=> trans-2,3-Dehydroacyl-[acyl-carrier protein]. (3R)-3-Hydroxyacyl-[acyl-carrier protein] <=> trans-2,3-Dehydroacyl-[acyl-carrier protein] + H2O (R10208, EC 4.2.1.59). Catalysed by 3-hydroxyacyl-[acyl-carrier protein] dehydratase / trans-2-decenoyl-[acyl-carrier protein] isomerase: fabA; 3-hydroxyacyl-[acyl-carrier-protein] dehydratase: fabZ.
  trans-2,3-Dehydroacyl-[acyl-carrier protein] <=> Acyl-[acyl-carrier protein]. Acyl-[acyl-carrier protein] + NAD+ <=> trans-2,3-Dehydroacyl-[acyl-carrier protein] + NADH + H+ (R01403, EC 1.3.1.9). Catalysed by enoyl-[acyl-carrier protein] reductase I: fabI; enoyl-[acyl-carrier protein] reductase / trans-2-enoyl-CoA reductase (NAD+): fabV.
  trans-2,3-Dehydroacyl-[acyl-carrier protein] <=> Acyl-[acyl-carrier protein]. Acyl-[acyl-carrier protein] + NADP+ <=> trans-2,3-Dehydroacyl-[acyl-carrier protein] + NADPH + H+ (R01404, EC 1.3.1.10). Catalysed by enoyl-[acyl-carrier protein] reductase I: fabI.
  Hexadecanoyl-[acp] + Malonyl-[acyl-carrier protein] => 3-Oxostearoyl-[acp]. Hexadecanoyl-[acp] + Malonyl-[acyl-carrier protein] <=> 3-Oxostearoyl-[acp] + Acyl-carrier protein + CO2 (R07762, EC 2.3.1.179, 2.3.1.41). Catalysed by 3-oxoacyl-[acyl-carrier-protein] synthase I: fabB; 3-oxoacyl-[acyl-carrier-protein] synthase II: fabF.
  (3R)-3-Hydroxyoctadecanoyl-[acyl-carrier protein] <=> (2E)-Octadecenoyl-[acp]. (3R)-3-Hydroxyoctadecanoyl-[acyl-carrier protein] <=> (2E)-Octadecenoyl-[acp] + H2O (R07764, EC 2.3.1.-, 4.2.1.-). Catalysed by 3-hydroxyacyl-[acyl-carrier-protein] dehydratase: fabZ.
  (2E)-Octadecenoyl-[acp] <=> Octadecanoyl-[acyl-carrier protein]. (2E)-Octadecenoyl-[acp] + NADH + H+ <=> Octadecanoyl-[acyl-carrier protein] + NAD+ (R07765, EC 1.3.1.9). Catalysed by enoyl-[acyl-carrier protein] reductase I: fabI.
  trans-Dec-2-enoyl-[acp] <=> cis-Dec-3-enoyl-[acp] (R07639, EC 5.3.3.14). Catalysed by 3-hydroxyacyl-[acyl-carrier protein] dehydratase / trans-2-decenoyl-[acyl-carrier protein] isomerase: fabA.
  Long-chain fatty acid => Long-chain acyl-CoA. ATP + Long-chain fatty acid + CoA <=> AMP + Diphosphate + Long-chain acyl-CoA (R00390, EC 6.2.1.3). Catalysed by long-chain-fatty-acid---CoA ligase: fadD.

The pathway described above: Fatty acid biosynthesis - Citrobacter sp. LUTT5
KEGG pathway citr00061
Class: Metabolism > Lipid metabolism

Modules complete in this genome:
  beta-Oxidation, acyl-CoA synthesis (M00086)
  Fatty acid biosynthesis, elongation (M00083)
